AGORA2 Cutibacterium acnes HL096PA2: Beta-alanine metabolism
Organism: Cutibacterium acnes HL096PA2
4 reactions and 7 genes.

reaction | equation | compartment | EC | gene rule | PMID
Aminobutyraldehyde Dehydrogenase | 4-Aminobutanal + H2O + NAD+ => 4-Aminobutanoate + 2 H+ + NADH | cytosol | 1.2.1.-, 1.2.1.19, 1.2.1.3 | WP_011183651.1 or HMPREF9338_RS03560 | -
beta-Alanyl-CoA cmmonia-lyase | beta-Alanyl-CoA <=> H+ + Ammonium + acryloyl-CoA(4-) | cytosol | - | HMPREF9338_RS05860 or WP_002519413.1 | -
N-(D-1-carboxyethyl)-beta-alanine:NAD+ oxidoreductase(beta-alanine-forming) | beta-Alanopine + H2O + NAD+ <=> beta-alanine + H+ + NADH + Pyruvate | cytosol | - | HMPREF9338_RS12270 | -
N-Acetyl-beta-alanine amidohydrolase | H2O + N-Acetyl-beta-alanine <=> Acetate + beta-alanine | cytosol | - | WP_002516723.1 or HMPREF9338_RS04360 | -

Genes: WP_011183651.1, HMPREF9338_RS03560, HMPREF9338_RS05860, WP_002519413.1, HMPREF9338_RS12270, WP_002516723.1, HMPREF9338_RS04360